One subsystem of AGORA2 Escherichia coli OK1180, a genome-scale metabolic model of Escherichia coli OK1180, version 2.01: 30 reactions and 23 genes.

reaction | equation | compartment | EC | gene rule | PMID
3-deoxy-D-manno-octulosonic-acid 8-phosphate synthease, reversible | D-Arabinose 5-phosphate + H2O + Phosphoenolpyruvate ⇌ 3-Deoxy-D-manno-octulosonate 8-phosphate + phosphate | cytosol | 2.5.1.55 | ECOK1180_RS17340 | -
3-deoxy-manno-octulosonate-8-phosphatase | H2O + 3-Deoxy-D-manno-octulosonate 8-phosphate → 3-Deoxy-D-manno-2-octulosonate + phosphate | cytosol | 3.1.3.45 | ECOK1180_RS15520 | -
3-deoxy-manno-octulosonate cytidylyltransferase | CTP + 3-Deoxy-D-manno-2-octulosonate → CMP-3-deoxy-D-manno-octulosonate + Diphosphate | cytosol | 2.7.7.38 | ECOK1180_RS00765 | -
3-deoxy-D-manno-octulosonic acid transferase | CMP-3-deoxy-D-manno-octulosonate + KDO-lipid IV(A) ⇌ CMP + H+ + KDO(2)-lipid IV(A) | cytosol | 2.4.99.13 | - | -
Endotoxin Synthesis (lauroyl transferase) | Dodecanoyl-ACP (n-C12:0ACP) + KDO(2)-lipid IV(A) → acyl carrier protein + KDO(2)-lipid IV(A) with laurate | cytosol | 2.3.1.- | ECOK1180_RS01930 or ECOK1180_RS25155 or ECOK1180_RS22780 or ECOK1180_RS08340 | -
Endotoxin Synthesis (myristoyl transferase) | KDO(2)-lipid IV(A) with laurate + Myristoyl-ACP (n-C14:0ACP) → acyl carrier protein + KDO(2)-lipid (A) | cytosol | 2.3.1.- | - | -
heptosyltransferase I (LPS core synthesis) | ADP-L-glycero-D-manno-heptose + KDO(2)-lipid (A) → ADP + H+ + heptosyl-kdo2-lipidA | cytosol | 2.4.1.- | ECOK1180_RS18305 | -
heptosyltransferase II (LPS core synthesis) | ADP-L-glycero-D-manno-heptose + heptosyl-kdo2-lipidA → ADP + H+ + heptosyl-heptosyl-kdo2-lipidA | cytosol | 2.4.1.- | ECOK1180_RS18300 | -
LPS heptose kinase I (LPS core synthesis) | ATP + heptosyl-heptosyl-kdo2-lipidA → ADP + H+ + phospho-heptosyl-heptosyl-kdo2-lipidA | cytosol | 2.7.1.166 | ECOK1180_RS18325 | -
heptosyltransferase III (LPS core synthesis) | ADP-L-glycero-D-manno-heptose + phospho-heptosyl-heptosyl-kdo2-lipidA → ADP + H+ + heptosyl-phospho-heptosyl-heptosyl-kdo2-lipidA | cytosol | 2.4.1.- | ECOK1180_RS18335 | -
LPS heptose kinase II (LPS core synthesis) | ATP + heptosyl-phospho-heptosyl-heptosyl-kdo2-lipidA → ADP + H+ + phospho-heptosyl-phospho-heptosyl-heptosyl-kdo2-lipidA | cytosol | 2.7.1.167 | ECOK1180_RS0126715 | -
3-deoxy-D-manno-octulosonic acid transferase III (LPS core biosynthesis) | CMP-3-deoxy-D-manno-octulosonate + phospho-heptosyl-phospho-heptosyl-heptosyl-kdo2-lipidA → CMP + H+ + kdo-phospho-heptosyl-phospho-heptosyl-heptosyl-kdo2-lipidA | cytosol | 2.4.99.12 | - | -
rhamnosyltransferase I (LPS core biosynthesis) | dTDP-L-rhamnose + kdo-phospho-heptosyl-phospho-heptosyl-heptosyl-kdo2-lipidA → dTDP + H+ + inner core oligosaccharide lipid A (E coli) | cytosol | 2.4.1.- | - | -
glucosyltransferase I (LPS core synthesis) | inner core oligosaccharide lipid A (E coli) + UDPglucose → glucosyl-inner core oligosaccharide lipid A + H+ + UDP | cytosol | 2.4.1.- | ECOK1180_RS18330 | -
galactosyltransferase I (LPS core synthesis) | glucosyl-inner core oligosaccharide lipid A + UDPglucose → galactosyl-glucosyl-inner core oligosaccharide lipid A + H+ + UDP | cytosol | 2.4.1.- | - | -
glucosyltransferase II (LPS core synthesis) | galactosyl-glucosyl-inner core oligosaccharide lipid A + UDPglucose → glucosyl-galactosyl-glucosyl-inner core oligosaccharide lipid A + H+ + UDP | cytosol | 2.4.1.- | ECOK1180_RS18320 | -
glucosyltransferase III (LPS core synthesis) | glucosyl-galactosyl-glucosyl-inner core oligosaccharide lipid A + UDPglucose → glucosyl-glucosyl-galactosyl-glucosyl-inner core oligosaccharide lipid A + H+ + UDP | cytosol | 2.4.1.- | - | -
heptosyltransferase IV (LPS core synthesis) | ADP-L-glycero-D-manno-heptose + glucosyl-glucosyl-galactosyl-glucosyl-inner core oligosaccharide lipid A → ADP + core oligosaccharide lipid A + H+ | cytosol | 2.4.1.56 | ECOK1180_RS18315 | -
3-deoxy-D-manno-octulosonic acid transferase | CMP-3-deoxy-D-manno-octulosonate + 2,3,23-Tetrakis(beta-hydroxymyristoyl)-D-glucosaminyl-1,6-beta-D-glucosamine 1,4-bisphosphate → CMP + H+ + KDO-lipid IV(A) | cytosol | 2.4.99.12 | - | -
sedoheptulose 7-phosphate isomerase (reversible) | Sedoheptulose 7-phosphate ⇌ D-Glycero-D-manno-heptose 7-phosphate | cytosol | 5.3.1.- | - | -
D-glycero-D-manno-heptose 7-phosphate kinase | ATP + D-Glycero-D-manno-heptose 7-phosphate → ADP + D-Glycero-D-manno-heptose 1,7-bisphosphate + H+ | cytosol | 2.7.1.167, 2.7.7.70 | - | -
D-glycero-D-manno-heptose 1,7-bisphosphate phosphatase | D-Glycero-D-manno-heptose 1,7-bisphosphate + H2O → D-Glycero-D-manno-heptose 1-phosphate + phosphate | cytosol | 3.1.3.82, 3.1.3.83 | ECOK1180_RS03015 | -
D-glycero-D-manno-hepose 1-phosphate adenyltransferase | ATP + D-Glycero-D-manno-heptose 1-phosphate + H+ → ADP-D-glycero-D-manno-heptose + Diphosphate | cytosol | 2.7.1.167, 2.7.7.70 | - | -
ADP-D-glycero-D-manno-heptose epimerase | ADP-D-glycero-D-manno-heptose → ADP-L-glycero-D-manno-heptose | cytosol | 5.1.3.20 | ECOK1180_RS18295 | -
dTDP-4-dehydrorhamnose reductase, reversible | dTDP-4-dehydro-6-deoxy-L-mannose(2-) + H+ + NADPH ⇌ dTDP-L-rhamnose + NADP+ | cytosol | 1.1.1.133 | - | -
UDP-3-O-acetylglucosamine deacetylase | H2O + UDP-3-O-(3-hydroxytetradecanoyl)-N-acetylglucosamine → Acetate + UDP-3-O-(3-hydroxytetradecanoyl)-D-glucosamine | cytosol | 3.5.1.108 | ECOK1180_RS0128810 | -
UDP-3-O-(3-hydroxymyristoyl)glucosamine acyltransferase | (R)-3-Hydroxytetradecanoyl-[acyl-carrier protein] + UDP-3-O-(3-hydroxytetradecanoyl)-D-glucosamine → acyl carrier protein + H+ + UDP-2,3-bis(3-hydroxytetradecanoyl)glucosamine | cytosol | 2.3.1.191 | ECOK1180_RS03130 or ECOK1180_RS22805 | -
Lipid A disaccaride synthase | 2,3-Bis(3-hydroxytetradecanoyl)-beta-D-glucosaminyl 1-phosphate + UDP-2,3-bis(3-hydroxytetradecanoyl)glucosamine → H+ + Lipid A Disaccharide + UDP | cytosol | 2.4.1.182 | ECOK1180_RS03115 | -
Tetraacyldisaccharide 4kinase | ATP + Lipid A Disaccharide → ADP + H+ + 2,3,23-Tetrakis(beta-hydroxymyristoyl)-D-glucosaminyl-1,6-beta-D-glucosamine 1,4-bisphosphate | cytosol | 2.7.1.130 | ECOK1180_RS00750 | -
UDP-sugar hydrolase | H2O + UDP-2,3-bis(3-hydroxytetradecanoyl)glucosamine → 2 H+ + 2,3-Bis(3-hydroxytetradecanoyl)-beta-D-glucosaminyl 1-phosphate + UMP | cytosol | 3.6.1.45 | ECOK1180_RS13935 | -

Subsystem: Lipopolysaccharide biosynthesis